Peptidoglycan biosynthesis in [Clostridium] clostridioforme 90B1
Subsystem of 999409.3 (emmamglass/ProbioticsAndWomensHealth), a genome-scale metabolic model of [Clostridium] clostridioforme 90B1. It holds 8 reactions and 11 genes.
The model file names no subsystems; reactions are grouped by the subsystem or pathway that their identifiers have in BiGG, VMH, KEGG or MetaCyc, so a group may be only a fragment of its pathway.
Gene identifiers with a prefix, such as dsf:UWK_01734, appear to be sequence matches in KEGG and can belong to other species.

1. Udp-N-Acetylmuramoyl-L-Alanyl-D-Glutamyl-L-Lysine:Alanyl-D-Alanine Ligase (Adp-Forming) (rxn03140_c), EC 6.3.2.10
   UDP-N-acetylmuramoyl-L-alanyl-D-glutamyl-L-lysine + ATP + Ala-Ala <=> UDP-N-acetylmuramoyl-L-alanyl-D-glutamyl-L-lysyl-D-alanyl-D-alanine + ADP + Phosphate + H+  (cytosol)
   Genes: dsf:UWK_01734 or lacy:A4V08_02635 or slac:SKTS_14590 or hmo:HM1_1592 or halk:CUU95_12670

2. Undecaprenyl-diphosphate phosphohydrolase (rxn03901_c), EC 3.6.1.27
   Bactoprenyl diphosphate + H2O => Undecaprenylphosphate + Phosphate + 2 H+  (cytosol)
   Genes: cbol:CGC65_10210 or tur:AT726_04710 or lacy:A4V08_08765

3. Udpmurac(Oyl-L-Ala-D-Gamma-Glu-L-Lys-D-Ala-D-Ala):Undecaprenyl-Phosphate Phospho-N-Acetylmuramoyl-Pentapeptide-Transferase (rxn03903_c), EC 2.7.8.13
   UDPMurAc(oyl-L-Ala-D-gamma-Glu-L-Lys-D-Ala-D-Ala) + Undecaprenylphosphate <=> MurAc(oyl-L-Ala-D-gamma-Glu-L-Lys-D-Ala-D-Ala)-diphospho- undecaprenol + UMP  (cytosol)
   Genes: lacy:A4V08_32735

4. Udp-N-Acetylmuramoyl-L-Alanyl-Gamma-D-Glutamyl-Meso-2,6-Diaminopimeloyl-D-Alanyl-D-Alanine:Undecaprenyl-Phosphate Phospho-N-Acetylmuramoyl-Pentapeptide-Transferase (rxn03904_c), EC 2.7.8.13
   Undecaprenylphosphate + UDP-N-acetylmuramoyl-L-alanyl-D-glutamyl-6-carboxy-L-lysyl-D-alanyl- D-alanine <=> UMP + Undecaprenyl-diphospho-N-acetylmuramoyl-L-alanyl-D-glutamyl-meso-2-6-diaminopimeloyl-D-alanyl-D-alanine  (cytosol)
   Genes: lacy:A4V08_32735

5. Udp-N-Acetyl-D-Glucosamine:Undecaprenyl-Diphospho-N-Acetylmuramoyl-L-Alanyl-Gamma-D-Glutamyl-Meso-2,6-Diaminopimeloyl-D-Alanyl-D-Alanine 4-Beta-N-Acetylglucosaminlytransferase (rxn03408_c), EC 2.4.1.227
   Undecaprenyl-diphospho-N-acetylmuramoyl-L-alanyl-D-glutamyl-meso-2-6-diaminopimeloyl-D-alanyl-D-alanine + UDP-N-acetylglucosamine <=> Undecaprenyl-diphospho-N-acetylmuramoyl--N-acetylglucosamine-L-ala-D-glu-meso-2-6-diaminopimeloyl-D-ala-D-ala + UDP  (cytosol)
   Genes: lacy:A4V08_15030 or lxy:O159_16300

6. Udp-N-Acetyl-D-Glucosamine:N-Acetyl-Alpha-D-Muramyl(Oyl-L-Ala-Gamma-D-Glu-L-Lys-D-Ala-D-Ala)-Diphosphoundecaprenol 4-Beta-N-Acetylglucosaminlytransferase (rxn03933_c), EC 2.4.1.227
   MurAc(oyl-L-Ala-D-gamma-Glu-L-Lys-D-Ala-D-Ala)-diphospho- undecaprenol + UDP-N-acetylglucosamine <=> Undecaprenyl-diphospho-N-acetylmuramoyl-(N-acetylglucosamine)-L-alanyl-gamma-D-glutamyl-L-lysyl-D-alanyl-D-alanine + UDP  (cytosol)
   Genes: lacy:A4V08_15030 or lxy:O159_16300

7. UDP-N-acetylmuramoyl-L-alanyl-D-glutamate:L-lysine ligase (rxn02010_c), EC 6.3.2.7
   ATP + L-Lysine + UDP-N-acetylmuramoyl-L-alanyl-D-glutamate => UDP-N-acetylmuramoyl-L-alanyl-gamma-D-glutamyl-L-lysine + ADP + Phosphate + H+  (cytosol)

8. UDP-N-acetylmuramoyl-L-alanyl-D-glutamyl-L-lysine:alanyl-D-alanine (rxn03141_c), EC 6.3.2.10
   UDP-N-acetylmuramoyl-L-alanyl-gamma-D-glutamyl-L-lysine + ATP + Ala-Ala => UDPMurAc(oyl-L-Ala-D-gamma-Glu-L-Lys-D-Ala-D-Ala) + ADP + Phosphate + H+  (cytosol)

Genes: lacy:A4V08_15030, lxy:O159_16300, dsf:UWK_01734, lacy:A4V08_02635, slac:SKTS_14590, hmo:HM1_1592, halk:CUU95_12670, cbol:CGC65_10210, tur:AT726_04710, lacy:A4V08_08765, lacy:A4V08_32735